E. coli iJR904 (bioasp/meneco-pp): Valine, leucine, and isoleucine metabolism
Organism: an organism or community that the file does not name
11 reactions.
The model file names no subsystems; reactions are grouped by the subsystem or pathway that their identifiers have in BiGG, VMH, KEGG or MetaCyc, so a group may be only a fragment of its pathway.

1. Dihydroxy-acid dehydratase (2,3-dihydroxy-3-methylbutanoate), EC 4.2.1.9
   (R)-2,3-Dihydroxy-3-methylbutanoate → H2O + 3-Methyl-2-oxobutanoate  (cytosol)

2. 2-isopropylmalate synthase, EC 2.3.3.13
   3-Methyl-2-oxobutanoate + Acetyl-CoA + H2O → H+ + 3-Carboxy-3-hydroxy-4-methylpentanoate + CoA  (cytosol)

3. 2-isopropylmalate hydratase, EC 4.2.1.33
   2-Isopropylmaleate + H2O ⇌ 3-Carboxy-3-hydroxy-4-methylpentanoate  (cytosol)

4. Valine transaminase, EC 2.6.1.42, 2.6.1.6
   2-Oxoglutarate + val-L ⇌ glu-L + 3-Methyl-2-oxobutanoate  (cytosol)

5. Valine-pyruvate aminotransferase, EC 2.6.1.66
   3-Methyl-2-oxobutanoate + ala-L ⇌ Pyruvate + val-L  (cytosol)

6. 2-aceto-2-hydroxybutanoate synthase, EC 2.2.1.6
   2-Oxobutanoate + H+ + Pyruvate → CO2 + (S)-2-Aceto-2-hydroxybutanoate  (cytosol)

7. Acetolactate synthase, EC 2.2.1.6
   H+ + 2 Pyruvate → CO2 + (S)-2-Acetolactate  (cytosol)

8. Ketol-acid reductoisomerase (2,3-dihydroxy-3-methylbutanoate), EC 1.1.1.383, 1.1.1.86
   (R)-2,3-Dihydroxy-3-methylbutanoate + NADP+ ⇌ H+ + NADPH + (S)-2-Acetolactate  (cytosol)

9. Leucine transaminase (irreversible), EC 2.6.1.42, 2.6.1.6, 2.6.1.67
   4-Methyl-2-oxopentanoate + glu-L → leu-L + 2-Oxoglutarate  (cytosol)

10. Dihydroxy-acid dehydratase (2,3-dihydroxy-3-methylpentanoate), EC 4.2.1.9
   (R)-2,3-Dihydroxy-3-methylpentanoate → H2O + (S)-3-Methyl-2-oxopentanoate  (cytosol)

11. 3-isopropylmalate dehydrogenase, EC 1.1.1.85
   3-Carboxy-2-hydroxy-4-methylpentanoate + NAD+ → H+ + 3-Carboxy-4-methyl-2-oxopentanoate + NADH  (cytosol)